AGORA2 Escherichia coli 99 1762: Exchange/demand reaction
Organism: Escherichia coli 99 1762
575 reactions and 122 genes.

1. Demand for ATP, Cytosolic (DM_atp_c_)
   ATP + H2O => ADP + H+ + phosphate  (cytosol)

2. DNA replication (dreplication)
   => DNA replication  (cytosol)
   Genes: (WP_000072067.1 or BC32_RS03060) and unknown gene and (WP_001193567.1 or WP_001411704.1 or WP_000833628.1 or WP_000918827.1 or BC32_RS05860 or BC32_RS09475) and (BC32_RS15265 or WP_001295576.1) and BC32_RS20550 and BC32_RS22110 and BC32_RS02515 and (WP_001281251.1 or BC32_RS10205) and BC32_RS06075 and (WP_000290823.1 or WP_000126660.1 or WP_000126696.1 or BC32_RS01190 or WP_001492137.1 or BC32_RS27060 or BC32_RS10770) and unknown genes and BC32_RS01720 and BC32_RS19800 and BC32_RS16560 and unknown gene and BC32_RS03050 and (BC32_RS03045 or WP_000059116.1) and unknown gene and BC32_RS06005 and BC32_RS09020 and unknown genes

3. Protein biosynthesis (pbiosynthesis)
   => Protein biosynthesis  (cytosol)
   Genes: BC32_RS03635 and BC32_RS02240 and BC32_RS02245 and BC32_RS02300 and BC32_RS0126740 and (BC32_RS21465 or BC32_RS0126745) and BC32_RS23800 and BC32_RS22090 and BC32_RS02250 and BC32_RS08085 and BC32_RS04800 and BC32_RS02310 and BC32_RS00475 and BC32_RS09065 and BC32_RS00220 and BC32_RS02200 and BC32_RS18360 and unknown gene and BC32_RS00480 and BC32_RS13330 and BC32_RS02270 and BC32_RS02265 and BC32_RS05265 and BC32_RS02210 and BC32_RS08545 and BC32_RS02305 and BC32_RS08100 and BC32_RS02235 and BC32_RS22180 and BC32_RS12580 and BC32_RS02315 and BC32_RS02290 and BC32_RS04630 and BC32_RS02255 and BC32_RS13315 and BC32_RS02320 and (BC32_RS02170 or WP_000004459.1) and BC32_RS19790 and BC32_RS01640 and BC32_RS05260 and BC32_RS0125105 and BC32_RS03630 and BC32_RS00485 and BC32_RS02285 and BC32_RS01650 and BC32_RS0124305 and BC32_RS22870 and unknown gene and BC32_RS05365 and BC32_RS02275 and BC32_RS12530 and (BC32_RS00830 or BC32_RS06725) and BC32_RS02295 and BC32_RS02260 and BC32_RS02215 and BC32_RS18185 and BC32_RS13320 and BC32_RS05070 and BC32_RS03040 and BC32_RS0126750 and BC32_RS02280 and BC32_RS13710 and BC32_RS02230 and BC32_RS01645 and BC32_RS04805 and unknown gene and (BC32_RS01715 or BC32_RS21460 or BC32_RS17260) and BC32_RS13325 and BC32_RS02225 and unknown gene and BC32_RS05065 and BC32_RS20255 and BC32_RS23805 and BC32_RS11060 and BC32_RS07750 and BC32_RS05865 and BC32_RS13310

4. RNA transcription (rtranscription)
   => RNA transcription  (cytosol)
   Genes: (BC32_RS03035 or WP_000239733.1) and BC32_RS08270 and BC32_RS09730 and unknown gene and BC32_RS05910 and (WP_000437371.1 or BC32_RS05855) and BC32_RS08095 and BC32_RS02205 and unknown gene and BC32_RS01635 and unknown gene and (WP_001031057.1 or BC32_RS05345) and BC32_RS01630

Boundary reactions, cytosol, leaves the system: 4-Hydroxy-benzyl alcohol; 5-deoxyribose; 5-Methylthio-D-ribose; S-Adenosyl-4-methylthio-2-oxobutanoate; glycolaldehyde; Hydroquinone; Sodium; Biotin; 5-Deoxyadenosine; glycine betaine; KDO(2)-lipid IV(A) with laurate; [ThiS protein].

Boundary reactions, cytosol, both ways: 4,5-dihydroxy-2,3-pentanedione; Produced biomass; 5,6-Dimethylbenzimidazole; Sulfur; Thiocarboxy-[ThiS protein].

Boundary reactions, extracellular space, both ways: 1,5-Diaminopentane; 1-hydroxy S-ibuprofen; 1-hydroxy S-ibuprofen-glucuronide; 1-OH-midazolam-glucuronide; 1-OH-midazolam; 2-Dehydro-3-deoxy-D-gluconate; 2-Demethylmenaquinone 8; 2-hydroxy-atorvastatin-acid / ortho-hydroxy-atorvastatin acid; 2-hydroxy-atorvastatin-acyl-glucuronide; 2-hydroxy-atorvastatin-lactone / ortho-hydroxy-atorvastatin lactone; 2-hydroxy-atorvastatin-lactone-glucuronide; 2-hydroxy-S-ibuprofen; 2-hydroxy S-ibuprofen-glucuronide; 2-Oxobutanoate; 2-Hydroxycarbamazepine; 2-Hydroxy Carbamazepine Glucuronide; 2-Hydroxymetronidazole; 2-Hydroxymetronidazole Glucuronide; L-dopa; 3-hydroxy S-ibuprofen; 3-hydroxy S-ibuprofen-glucuronide; 3-methoxy-acetaminophen; 3-Hydroxycarbamazepine; 3-Hydroxy Carbamazepine Glucuronide; 3-Hydroxydesloratadine; 3-Hydroxydesloratadine Glucuronide; 3-Hydroxy N-Desethylamiodarone (3-Hydroxy_MDEA) (M8); 3-Hydroxy N-Desethylamiodarone Glucuronide (3-Hydroxy_MDEA_Glc) (M15); 3-Hydroxymorphinan; 3-Hydroxymorphinan O-Glucuronide; 4-Aminobutanoate; 4-Aminobenzoate; 4-Dehydroxytempol; 4-Dehydroxytempol 1-O-Glucuronide; 4-OH-midazolam-glucuronide; 4-Hydroxydiclofenac; 4-Hydroxydiclofenac Glucuronide; 4-Hydroxybenzyl Ketoprofen; 4-Hydroxybenzyl Ketoprofen Glucuronide; 4-Hydroxy Levamisole (M1); 4-Hydroxy Levamisole Glucuronide; 4-Hydroxymethamphetamine; 4-Hydroxymethamphetamine Glucuronide; 4-Hydroxypropanolol; 4-Hydroxypropranolol Glucuronide; 4-Hydroxytriazolam; 4-Hydroxy Triazolam Glucuronide; 4-Hydroxyvoriconazole; 4-Hydroxyvoriconazole Glucuronide; 4-OH-midazolam; 5-Aminosalicylic Acid (Mesalamine); 5-Fluorouracil; 5-Methyltetrahydrofolate; 5-Hydroxy-Sulfapyridine; 5-Hydroxy-Sulfapyridine-O-Glucuronide; 5-hydroxy-fluvastatin; 5-hydroxy-fluvastatin-glucuronide; 6-beta-OH-gliclazide; 6-beta-OH-gliclazide-glucuronide; 6-hydroxy-fluvastatin; 6-hydroxy-fluvastatin-glucuronide; 7-Aminoclonazepam; 7-beta-OH-gliclazide; 7-beta-OH-gliclazide-glucuronide; 7-Dehydrochenodeoxycholate; 3alpha,12alpha-Dihydroxy-7-oxo-5beta-cholanate; 7-hydroxy-Efavirenz; 7-hydroxy-Efavirenz Glucuronide; 8,14-Dihydroxyefavirenz; 8,14-Dihydroxyefavirenz Glucuronide; 8-hydroxy-Efavirenz; 8-hydroxy-Efavirenz Glucuronide; chenodeoxycholate; L-cysteate(1-); N-Hydroxylated Phenacetin; N-Hydroxylated Phenacetin Glucuronide; R-6-Hydroxywarfarin; R-6-Hydroxywarfarin Glucuronate; R-7-Hydroxywarfarin; R-7-Hydroxy Warfarin Glucuronate; R-8-Hydroxywarfarin; R-8-Hydroxywarfarin Glucuronate; S-4-Hydroxywarfarin; S-4-Hydroxywarfarin Glucuronate; S-6-Hydroxywarfarin; S-6-Hydroxywarfarin Glucuronate; Acetate; N-Acetyl-5-Aminosalicylic Acid; Acetyl 4-Aminobenzoylglycine; Acetyl 4-Aminobenzoylglycine Glucuronide; Acetaldehyde; N-acetyl-D-glucosamine; N-Acetylisoniazid; acetaminophen/ paracetamol; Acetaminophen Glucuronide; Acetaminophen glucuronide; Adenosine; Adenosylcobalamin; 2-Oxoglutarate; D-alanine; L-alanine; L-alanyl-L-aspartate; L-alanyl-L-glutamine; L-alanyl-L-glutamate; L-alanylglycine; L-alanyl-L-histidine; L-alanyl-L-leucine; L-alanyl-L-threonine; Allantoin; 4-Hydroxyalprazolam; 4-Hydroxyalprazolam Glucuronide; Alpha-Hydroxyalprazolam; Alpha-Hydroxyalprazolam Glucuronide; Desmethylalfentanil (AM14); Desmethylalfentanil Glucuronide (AM14 Glucuronide); AM1c (cyclosporine); AM1c-glucuronide (cyclosporine); N-(4-Hydroxyphenyl)Propanamide (AM5); N-(4-Hydroxyphenyl)Propanamide Glucuronide (AM5 Glucuronide); Desmethylnoralfentanil (AM6); Desmethylnoralfentanil Glucuronide (AM6 Glucuronide); Amiodarone; Carboxylamiodarone (M12); Carboxylamiodarone Glucuronide (M19); Amiodarone Glucuronide (M16); 4-Aminobenzoylglycine; 4-Aminobenzoylglycine Glucuronide; Oxidation Product Of M3 M6; Amantadine M6 Glucuronide; 7-Amino Nitrozepam; L-arabinose; Arbutin; L-arginine; L-asparagine; arsenite; arsenate; L-aspartate; atorvastatin-acid; atorvastatin-acyl-glucuronide / G2; atorvastatin-ether-glucuronide -G1; atorvastatin-lactone; atorvastatin-lactone-ether-glucuronide / G3; (Bis-(P-Hydroxyphenyl)-Pyridyl-2-Methane; Bis-(P-Hydroxy-Phenyl)-Pyridyl-2-Methane Glucuronide; BILR 355; BILR M10; BILR M12; BILR M14; BILR M15; BILR M16.

Boundary reactions, extracellular space, both ways: BILR M7; Bosentan; Bosentan Glucuronide; Biotin; butanesulfonate; benzoate; Benzoic Acid Glucuronide; Benzamide; calcium(2+); S-carboxy ibuprofen; S-carboxy ibuprofen glucuronide; Cob(I)alamin; Cob(II)alamin; Carbamazepine; Carbamazepine Glucuronide; Cadmium; CD6168; CD6168 Glucuronide; L-cysteinylglycine; Chloramphenicol; Chloramphenicol 3-Glucuronide; Choline; Cholate; Citrate; Chloride; Celecoxib; Carboxycelecoxib; Carboxycelecoxib Glucuronide; Celecoxib Glucuronide; Clopidogrel Carboxylic Acid; Clopidogrel Acyl-Beta-D-Glucuronide; Carbon dioxide; Co2+; L-Carnitine; cerivastatin-M1; cerivastatin-M23; cytosine; crotonobetaine; Cu2+; cerivastatin-M1-glucuronide; cerivastatin-M23-glucuronide; Cyanate; Cytidine; Clonazepam; Deaminated Amiodarone (M5); Deaminated Amiodarone Glucuronide (M14); 2-deoxyadenosine; Diclofenac; Diclofenac Acyl Glucuronide; deoxycholic acid; Deoxycytidine; Di-N-Desethylamiodarone (DDEA); Di-N-Desethylamiodarone Glucuronide Conjugate (DDEA_Glc); Desmethylastemizole; Desmethylastemozole Glucuronide; Gemcitabine; 2,2-Difluorodeoxyuridine; glycochenodeoxycholate; Deoxyguanosine; 2,3-dihydroxicinnamic acid; 3-(2,3-Dihydroxyphenyl)propanoate; Digoxin; Digoxin 16-Glucuronide; Deoxyinosine; Deleobuvir; Deleobuvir Glucuronide; Dimethylamine; Dimethyl sulfide; Dimethyl sulfoxide; 5-O-Desmethyl Donepezil; 6-O-Desmethyldonepezil; Donepezil Metabolite M11; Donepezil Metabolite M12; Donepezil Metabolite M13; Donepezil Metabolite M14; Donepezil Metabolite M9; Etravarine Dihydroxylated (M4, M5, M6); Etravarine Dihydroxylated Glucuronide; Dihydroxyvoriconazole; Dihydroxyvoriconazole Glucuronide; Dopamine; 2-deoxy-D-ribose; Deoxyuridine; Dextrorphan; Dextrorphan O-Glucuronide; Efavirenz; Efavirenz Glucuronide; Eltrombopag; Eltrombopag Glucuronide (M2); Eltrombopag M3 (Glucuronide Conjugate); Eltrombopag M4 (Glucuronide Conjugate); Estradiol c; 17beta-estradiol 3-glucosiduronic acid; Estriol c; 16-Glucuronide-estriol; Estrone cytosol; estrone 3-glucosiduronic acid; Ethanolamine; ethanesulfonate; Ethanol; Ezetimibe; Ezetimibe Glucuronide; formaldehyde; 5-Fluorocytosine; Fe2+; Fe3+; Ferrichrome; Folate; Formate; D-Fructose; D-Fructuronate; L-Fucose 1-phosphate; Fumarate; fluvastatin; fluvstatin-glucuronide; des-isopropyl-dihydro-fluvastatin-tetranor; des-isopropyl-dihydro-fluvastatin-tetranor-glucuronide; D-Glucose 6-phosphate; D-Galactose; D-Galactarate; D-Galactonate; galactitol; D-Galacturonate; D-Glucosamine; gamma-butyrobetaine; glycocholate; glucuronide-conjugate of 3-methoxy-acetaminophen; D-glucose; D-gluconate; D-glucarate(2-); D-glucuronate; L-glutamine; Galantamine; Galantamine Glucuronide; L-glutamate; Glycine; Glycyl-L-asparagine; Glycyl-L-aspartate; glycine betaine; Glycerol; Glycerol 3-phosphate; Gly-Cys; Glycyl-L-glutamine; Glycyl-L-glutamate; Glycylleucine; Glycyl-L-methionine; Glycylphenylalanine; Glycylproline; Glycyl-L-tyrosine; Gemfibrozil.

Boundary reactions, extracellular space, both ways: Gemfibrozil 1-O-Beta-Glucuronide; Gemfibrozil M1 (4-Ring Hydroxylated Metabolite); Gemfibrozil M2 (Benzyl Alcohol Metabolite); Gemfibrozil M3 (Benzoic Acid Metabolite); M3 Glucuronide; M2 Glucuronide; M1 Glucuronide; Guanosine; glucuronide-thiomethyl-acetaminophen conjugate; proton; Hydrogen; Water; Hexadecanoate (n-C16:0); hexanesulfonate; Hg2+; L-histidine; Hesperetin; Hesperetin 3,7-Diglucuronide; Hesperetin 3-O-Glucuronide (Aglycone Of Hesperidin); Hesperetin 3-O-Sulfate; Hesperetin 3-O-Glucuronide 7-Sulfate; Hesperetin 7-O-Glucuronide (Aglycone Of Hesperidin); Hesperetin 7-O-Sulfate; Hesperetin 7-O-Glucuronide 3-Sulfate; Hypoxanthine; ibuprofen-S; ibuprofen acyl glucuronide; L-Idonate; L-isoleucine; Indomethacin; Indomethacin Glucuronide; indole-3-acetate; Indole; Inosine; Indinavir; Indanyl Glucuronide M1; Isethionic acid; Isoniazid; Isosorbide 5-Mononitrate; Isosorbide 5-Mononitrate 2-Beta-D-Glucuronide; potassium; Ketoprofen (2-(3-Benzoylphenyl)Propionic Acid); Ketoprofen Glucuronide; D-lactate; L-lactate; Lactulose; Lactose; L-leucine; Losartan-E3174/ losartan-M6; Losartan; Losartan-N1-glucuronide; Losartan-M4 (glucuronide derivative); Losartan-N2-glucuronide / Losartan-M7; L-lysine; L-malate; Maltose; Maltohexaose; maltotriose; D-Mannose; D-Mannose 6-phosphate; mannotriose (beta-1,4); Midazolam; Midazolam Glucuronide; Midazolam-Glucuronide; Melibiose; methanol; D-Methionine; L-methionine; L-methionyl-L-alanine; L-methionine-R-sulfoxide; L-Methionine Sulfoxide; magnesium; Misonidazole; Misonidazole Glucuronide; Mn2+; D-Mannitol; 3-(n-Morpholino)Propanesulfonic Acid; Menaquinone 7; Menaquinone 8; Morphine; Morphine 3-Glucuronide; Morphine 6-Glucuronide; methanesulfonate; Metronidazole; Metronidazole Beta-D-Glucuronide; Sodium; Nicotinate; Nicotinamide; Nitrosochloramphenicol; Ammonium; NMN; Nitrite; Nitrate; Nisoldipine (M5); Nisoldipine (M5) Glucuronide; Norverapamil; Norverapamil Glucuronide; Nitrazepam, Benzalin, Neozepam; O2; octadecanoate (n-C18:0); O-Desmethylepigalantamine; O-Desmethylepigalantamine Glucuronide; O-Desmethylgalantamine; O-Desmethylgalantamine Glucuronide; Etravarine Monohydroxylated (M1, M2, M3); Etravarine Monohydroxylated Glucuronide (M7); P-Hydroxyphenobarbital; Phenobarbital O-Glucuronide; Ornithine; oxalate(2-); phenylacetate; Lead; p-Cresol; L-phenylalanine; Protoheme; p-hydroxyphenylpropionic acid; 3-(3-Hydroxyphenyl)Propionate Glucuronide; Phenacetin Glucuronide; hydrogenphosphate; Pimelate; (R)-Pantothenate; Propionate; Diphosphate; Phenylpropanoate; L-proline; Probenecid; Probenecid Acyl Beta-D-Glucuronide; Prontosil; Prontosil Glucuronide; Propranolol; Propranolol Glucuronide; Paroxetine Mi; Paroxetine Mii; Paroxetine Mii Glucuronide; Paroxetine Mi Glucuronide; Putrescine; pitavastatin; pitavastatin-glucuronide; pravastatin; pravastatin glucuronide; Pyridoxamine; Pyridoxal; Pyridoxine; R406; Lactam N-Glucuronide Of R406; R529; Glucuronide R529; R788 (Fostamatinib); Regorafenib; regorafenib-N-ß-glucuronide.

Boundary reactions, extracellular space, both ways: Repaglinide; Repaglinide Acyl-Beta-D-Glucuronide; D-ribose; Riboflavin; SKF 104557 (N-Despropyl Ropinirole); SKF 104557 Carbamyl Glucuronide; SKF 96990; SKF 96990 Glucuronide; Hydroxy Ropinirole; SKF 89124 Glucuronide; rosuvastatin; rosuvastatin-glucuronide; Salicin; Sb-611855 (Intermediate Of M3); Sb_Y (Intermediate Of M4); D-glucitol; SCH 488128; SCH 57871; SCH 57871 Glucuronide; selenate; selenite; D-serine; L-serine; Nw 1689 (N-Dealkylated Safinamide); Nw 1689 Acyl Glucuronide; Sulfathiazole; Sulfathiazole Glucuronide; Siroheme; simvastatin-acyl-glucuronide; 2-Sulfamoylacetylphenol; 2-Sulfamoylacetylphenol Glucuronide; simvastatin dihydroxy acid form; SN-38; SN38 glucuronide; sulfate; Spermidine; Sulfinpyrazone; Sulfinpyrazone Glucuronide; Sulfinpyrazone Sulfone; Sulfinpyrazone Sulfone Glucuronide; Sitagliptin; Sitagliptin M3 (Ether Glucuronide Conjugate Of A Hydroxylated Derivative); Sitagliptin M4 (N-Carbomyl Glucuronide Conjugate); Succinate; Sucrose; sulfoacetate; D-Tagaturonate; N-(2-Methyl-3-Chlorophenyl)-Anthranilic Acid; Taurine; taurocholate; taurochenodeoxycholate; Taurodeoxycholic acid; Troglitazone; Troglitazone Glucuronide; 5,6,7,8-Tetrahydrofolate; Thiamin; L-threonine; thiomethyl-sulphoxide-conjugate-acetaminophen; Thymidine; Tolfenamic Acid; Tolfenamic Acid 1A; Tolfenamic Acid 1B; Tolfenamic Acid 1X; Tolfenamic Acid 2; Tolfenamic Acid 2A; Tolfenamic Acid 3; Tolfenamic Acid 4; N-(2-Hydroxymethyl-3-Chlorophenyl)-Anthranilic Acid; N-(2-Hydroxymethyl-3-Chloro-4-Hydroxyphenyl)-Anthranilic Acid; N-(2-Formyl-3-Chlorophenyl) Anthranilic Acid; N-(2-Methyl-3- Chloro-4-Hydroxyphenyl)-Anthranilic Acid; Tolfenamic Acid M4A; N-(2-Methyl-3-Chloro-5-Hydroxyphenyl)-Anthranilic Acid; Tolfenamic Acid M5A; Tolfenamic Acid M5B; N-(2-Carboxy-3-Chlorophenyl)-Anthranilic Acid; N-(2-Methyl-3-Chloro-4-Metoxyphenyl)-Anthranilic Acid; Telmisartan; Telmisartan Glucuronide; trimethylamine; thiomethyl-conjugate-acetaminophen; Trimethylamine N-oxide; Tolcapone; Tolcapone N-Acetyl Amino Metabolite; Tolcapone N-Acetyl Amino Glucuronide; Tolcapone Amine Derivative; Tolcapone Amine Glucuronide; Tolcapone 3-Beta-D-Glucuronide; Tempol 1-O-Glucuronide And 4-O-Glucoside; Tempol 4-O-Glucoside; Tempol 4-O-Glucuronide; Tempol Hydroxylamine; Trehalose; L-tryptophan; thiomethyl-sulphoxide-acetaminophen-glucuronide; thiosulfate(2-); tetradecanoate (n-C14:0); L-tyrosine; uracil; Uridine; L-valine; Xanthine; aldehydo-D-xylose; Zinc.

Genes: WP_000072067.1, BC32_RS03060, WP_001193567.1, WP_001411704.1, WP_000833628.1, WP_000918827.1, BC32_RS05860, BC32_RS09475, BC32_RS15265, WP_001295576.1, BC32_RS20550, BC32_RS22110, BC32_RS02515, WP_001281251.1, BC32_RS10205, BC32_RS06075, WP_000290823.1, WP_000126660.1, WP_000126696.1, BC32_RS01190, WP_001492137.1, BC32_RS27060, BC32_RS10770, BC32_RS01720, BC32_RS19800, BC32_RS16560, BC32_RS03050, BC32_RS03045, WP_000059116.1, BC32_RS06005, BC32_RS09020, BC32_RS03635, BC32_RS02240, BC32_RS02245, BC32_RS02300, BC32_RS0126740, BC32_RS21465, BC32_RS0126745, BC32_RS23800, BC32_RS22090, BC32_RS02250, BC32_RS08085, BC32_RS04800, BC32_RS02310, BC32_RS00475, BC32_RS09065, BC32_RS00220, BC32_RS02200, BC32_RS18360, BC32_RS00480, BC32_RS13330, BC32_RS02270, BC32_RS02265, BC32_RS05265, BC32_RS02210, BC32_RS08545, BC32_RS02305, BC32_RS08100, BC32_RS02235, BC32_RS22180, BC32_RS12580, BC32_RS02315, BC32_RS02290, BC32_RS04630, BC32_RS02255, BC32_RS13315, BC32_RS02320, BC32_RS02170, WP_000004459.1, BC32_RS19790, BC32_RS01640, BC32_RS05260, BC32_RS0125105, BC32_RS03630, BC32_RS00485, BC32_RS02285, BC32_RS01650, BC32_RS0124305, BC32_RS22870, BC32_RS05365, BC32_RS02275, BC32_RS12530, BC32_RS00830, BC32_RS06725, BC32_RS02295, BC32_RS02260, BC32_RS02215, BC32_RS18185, BC32_RS13320, BC32_RS05070, BC32_RS03040, BC32_RS0126750, BC32_RS02280, BC32_RS13710, BC32_RS02230, BC32_RS01645, BC32_RS04805, BC32_RS01715, BC32_RS21460, BC32_RS17260, BC32_RS13325, BC32_RS02225, BC32_RS05065, BC32_RS20255, BC32_RS23805, BC32_RS11060, BC32_RS07750, BC32_RS05865, BC32_RS13310, BC32_RS03035, WP_000239733.1, BC32_RS08270, BC32_RS09730, BC32_RS05910, WP_000437371.1, BC32_RS05855, BC32_RS08095, BC32_RS02205, BC32_RS01635, WP_001031057.1, BC32_RS05345, BC32_RS01630